One subsystem of Path2Models BMID000000141006, a genome-scale metabolic model of Escherichia coli O157:H7 str. EDL933: 25 reactions and 10 genes.
The model assigns no subsystems; reactions are grouped by the KEGG pathway of their KEGG reaction, so a group may be only a fragment of its pathway. Arrows are two-way because the pipeline did not curate directions.

reaction | equation | compartment | EC | gene rule | PMID
butanoyl-CoA:acetyl-CoA C-butanoyltransferase | CoA + 3-oxohexanoyl-CoA <=> acetyl-CoA(4-) + butanoyl-CoA | intracellular | 2.3.1.155, 2.3.1.16, 2.3.1.9 | Z4164 or Z3605 or Z5366 | -
Hexanoyl-CoA:acetyl-CoA C-acyltransferase | CoA + 3-oxooctanoyl-CoA <=> acetyl-CoA(4-) + hexanoyl-CoA | intracellular | 2.3.1.155, 2.3.1.16, 2.3.1.9 | Z3605 or Z5366 | -
Octanoyl-CoA:acetyl-CoA C-acyltransferase | CoA + 3-oxodecanoyl-CoA <=> acetyl-CoA(4-) + octanoyl-CoA(4-) | intracellular | 2.3.1.155, 2.3.1.16, 2.3.1.9 | Z3605 or Z5366 | -
Decanoyl-CoA:acetyl-CoA C-acyltransferase | CoA + 3-oxolauroyl-CoA <=> acetyl-CoA(4-) + decanoyl-CoA | intracellular | 2.3.1.155, 2.3.1.16, 2.3.1.9 | Z3605 or Z5366 | -
Lauroyl-CoA:acetyl-CoA C-acyltransferase | CoA + 3-oxotetradecanoyl-CoA <=> acetyl-CoA(4-) + lauroyl-CoA(4-) | intracellular | 2.3.1.155, 2.3.1.16, 2.3.1.9 | Z3605 or Z5366 | -
myristoyl-CoA:acetylCoA C-myristoyltransferase | CoA + 3-oxopalmitoyl-CoA(4-) <=> acetyl-CoA(4-) + myristoyl-CoA(4-) | intracellular | 2.3.1.155, 2.3.1.16, 2.3.1.9 | Z3605 or Z5366 | -
trans-Tetradec-2-enoyl-CoA reductase | H(+) + NADPH + trans-tetradec-2-enoyl-CoA <=> myristoyl-CoA(4-) + NADP(+) | intracellular | 1.3.1.38, 1.3.1.8 | Z0278 | -
hexadecanoyl-CoA:NADP+ trans-2-oxidoreductase | H(+) + (E)-hexadec-2-enoyl-CoA + NADPH <=> NADP(+) + palmitoyl-CoA | intracellular | 1.3.1.38, 1.3.1.8 | Z0278 | -
trans-Dodec-2-enoyl-CoA reductase | H(+) + NADPH + trans-dodec-2-enoyl-CoA(4-) <=> lauroyl-CoA(4-) + NADP(+) | intracellular | 1.3.1.38, 1.3.1.8 | Z0278 | -
trans-Dec-2-enoyl-CoA reductase | H(+) + trans-dec-2-enoyl-CoA + NADPH <=> decanoyl-CoA + NADP(+) | intracellular | 1.3.1.38, 1.3.1.8 | Z0278 | -
trans-Oct-2-enoyl-CoA reductase | H(+) + NADPH + trans-oct-2-enoyl-CoA <=> octanoyl-CoA(4-) + NADP(+) | intracellular | 1.3.1.38, 1.3.1.8 | Z0278 | -
trans-Hex-2-enoyl-CoA reductase | H(+) + NADPH + trans-hex-2-enoyl-CoA <=> NADP(+) + hexanoyl-CoA | intracellular | 1.3.1.38, 1.3.1.8 | Z0278 | -
Palmitoyl-CoA hydrolase | H2O + palmitoyl-CoA <=> H(+) + palmitate + CoA | intracellular | 3.1.2.2, 3.1.2.22 | Z2031 or Z0564 or Z0647 or Z2848 | -
(S)-hydroxyhexanoyl-CoA:NAD+ oxidoreductase | H(+) + NADH(2-) + 3-oxohexanoyl-CoA <=> (S)-3-hydroxyhexanoyl-CoA + NAD(+) | intracellular | 1.1.1.211, 1.1.1.35 | Z3604 or Z5367 | -
(S)-Hydroxyhexanoyl-CoA hydro-lyase | H2O + trans-hex-2-enoyl-CoA <=> (S)-3-hydroxyhexanoyl-CoA | intracellular | 4.2.1.-, 4.2.1.17, 4.2.1.74 | Z3604 or Z5367 | -
(S)-hydroxyoctanoyl-CoA:NAD+ oxidoreductase | H(+) + NADH(2-) + 3-oxooctanoyl-CoA <=> (S)-3-hydroxyoctanoyl-CoA + NAD(+) | intracellular | 1.1.1.211, 1.1.1.35 | Z3604 or Z5367 | -
(S)-Hydroxyoctanoyl-CoA hydro-lyase | H2O + trans-oct-2-enoyl-CoA <=> (S)-3-hydroxyoctanoyl-CoA | intracellular | 4.2.1.17, 4.2.1.74 | Z3604 or Z5367 | -
(S)-hydroxydecanoyl-CoA:NAD+ oxidoreductase | H(+) + NADH(2-) + 3-oxodecanoyl-CoA <=> (S)-3-hydroxydecanoyl-CoA + NAD(+) | intracellular | 1.1.1.211, 1.1.1.35 | Z3604 or Z5367 | -
(S)-Hydroxydecanoyl-CoA hydro-lyase | H2O + trans-dec-2-enoyl-CoA <=> (S)-3-hydroxydecanoyl-CoA | intracellular | 4.2.1.17, 4.2.1.74 | Z3604 or Z5367 | -
(S)-3-hydroxydodecanoyl-CoA:NAD+ oxidoreductase | H(+) + NADH(2-) + 3-oxolauroyl-CoA <=> (S)-3-hydroxylauroyl-CoA + NAD(+) | intracellular | 1.1.1.211, 1.1.1.35 | Z3604 or Z5367 | -
(S)-3-Hydroxydodecanoyl-CoA hydro-lyase | H2O + trans-dodec-2-enoyl-CoA(4-) <=> (S)-3-hydroxylauroyl-CoA | intracellular | 4.2.1.17, 4.2.1.74 | Z3604 or Z5367 | -
(S)-3-Hydroxytetradecanoyl-CoA:NAD+ oxidoreductase | H(+) + NADH(2-) + 3-oxotetradecanoyl-CoA <=> (S)-3-hydroxytetradecanoyl-CoA + NAD(+) | intracellular | 1.1.1.211, 1.1.1.35 | Z3604 or Z5367 | -
(S)-3-Hydroxytetradecanoyl-CoA hydro-lyase | H2O + trans-tetradec-2-enoyl-CoA <=> (S)-3-hydroxytetradecanoyl-CoA | intracellular | 4.2.1.17, 4.2.1.74 | Z3604 or Z5367 | -
(S)-3-Hydroxyhexadecanoyl-CoA:NAD+ oxidoreductase | H(+) + NADH(2-) + 3-oxopalmitoyl-CoA(4-) <=> NAD(+) + (S)-3-hydroxypalmitoyl-CoA | intracellular | 1.1.1.211, 1.1.1.35 | Z3604 or Z5367 | -
(S)-3-Hydroxyhexadecanoyl-CoA hydro-lyase | H2O + (E)-hexadec-2-enoyl-CoA <=> (S)-3-hydroxypalmitoyl-CoA | intracellular | 4.2.1.17, 4.2.1.74 | Z3604 or Z5367 | -

Genes: Z4164, Z3605, Z5366, Z3604, Z5367, Z2031, Z0564, Z0647, Z2848, Z0278

Subsystem: Fatty acid elongation